Arginine biosynthesis in an organism or community that the file does not name
Subsystem of model_acaldus2 (ruirnunes/MicrobialCommunity), a genome-scale metabolic model of an organism or community that the file does not name. It holds 13 reactions and 21 genes.

reaction | equation | compartment | EC | gene rule | PMID
N-Acetyl-L-glutamate 5-semialdehyde + L-Glutamate <=> N-Acetylornithine + 2-Oxoglutarate | N-Acetyl-L-glutamate 5-semialdehyde + L-Glutamate <-> N-Acetylornithine + 2-Oxoglutarate | cytoplasmic | 2.6.1.11 | Atc_2451 | -
L-Alanine + 2-Oxoglutarate <=> Pyruvate + L-Glutamate | L-Alanine + 2-Oxoglutarate <-> L-Glutamate + Pyruvate | cytoplasmic | 2.6.1.2 | Atc_0309 | -
ATP + Ammonia + L-Glutamate => Orthophosphate + ADP + L-Glutamine | Ammonia + ATP + L-Glutamate -> L-Glutamine + ADP + Orthophosphate | cytoplasmic | 6.3.1.2 | Atc_1864 or Atc_0303 or Atc_0302 | -
L-Glutamine + H2O => L-Glutamate + Ammonia | L-Glutamine + H2O -> Ammonia + L-Glutamate | cytoplasmic | 6.3.5.13, 4.3.3.6, 1.4.1.14, 1.4.1.13, 3.5.1.2, 6.3.4.2, 4.3.2.10, 1.4.7.1, 3.5.1.38, 6.3.5.2, 6.3.5.5, 6.3.5.4 | Atc_1780 or Atc_0352 or Atc_0656 or Atc_0352 or Atc_1829 or Atc_0658 or Atc_1515 or Atc_1781 or Atc_0782 or Atc_0350 | -
L-Glutamate + NADP+ + H2O <=> 2-Oxoglutarate + Ammonia + NADPH + H+ | NADP+ + L-Glutamate + H2O <-> NADPH + Ammonia + 2-Oxoglutarate + H+ | cytoplasmic | 1.14.14.161 | - | -
Oxaloacetate + L-Glutamate <=> L-Aspartate + 2-Oxoglutarate | Oxaloacetate + L-Glutamate <-> L-Aspartate + 2-Oxoglutarate | cytoplasmic | 2.1.4.1 | - | -
ATP + L-Citrulline + L-Aspartate => AMP + Diphosphate + N-(L-Arginino)succinate | L-Aspartate + L-Citrulline + ATP -> Diphosphate + N-(L-Arginino)succinate + AMP | cytoplasmic | 6.3.4.5 | Atc_2453 | -
N-(L-Arginino)succinate => Fumarate + L-Arginine | N-(L-Arginino)succinate -> Fumarate + L-Arginine | cytoplasmic | 4.3.2.1 | Atc_2706 | -
N-Acetylornithine + L-Glutamate => L-Ornithine + N-Acetyl-L-glutamate | N-Acetylornithine + L-Glutamate -> N-Acetyl-L-glutamate + L-Ornithine | cytoplasmic | 2.3.1.35 | Atc_2644 | -
Carbamoyl phosphate + L-Ornithine <=> Orthophosphate + L-Citrulline | L-Ornithine + Carbamoyl phosphate <-> L-Citrulline + Orthophosphate | cytoplasmic | 2.1.3.3 | Atc_2452 | -
ATP + N-Acetyl-L-glutamate <=> ADP + N-Acetyl-L-glutamate 5-phosphate | N-Acetyl-L-glutamate + ATP <-> ADP + N-Acetyl-L-glutamate 5-phosphate | cytoplasmic | 2.7.2.8 | Atc_2614 | -
N-Acetyl-L-glutamate 5-phosphate + NADPH + H+ <=> N-Acetyl-L-glutamate 5-semialdehyde + Orthophosphate + NADP+ | NADPH + N-Acetyl-L-glutamate 5-phosphate + H+ <-> NADP+ + N-Acetyl-L-glutamate 5-semialdehyde + Orthophosphate | cytoplasmic | 1.2.1.38 | Atc_0442 | -
Acetyl-CoA + L-Glutamate <=> CoA + N-Acetyl-L-glutamate | L-Glutamate + Acetyl-CoA <-> N-Acetyl-L-glutamate + CoA | cytoplasmic | 2.3.1.1 | Atc_2644 or Atc_0818 | -